One subsystem of gapfilled_cpd15500_c0 (C-CoMP-STC/GEM-mit1002), a genome-scale metabolic model of an organism or community that the file does not name: 15 reactions and 6 genes.
The model file names no subsystems; reactions are grouped by the subsystem or pathway that their identifiers have in BiGG, VMH, KEGG or MetaCyc, so a group may be only a fragment of its pathway.

- ATP + D-Tagatose 6-phosphate → ADP + H+ + D-Tagatose 1,6-biphosphate in the cytosol. ATP:D-tagatose-6-phosphate 1-phosphotransferase (EC 2.7.1.11, 2.7.1.144, 2.7.1.56), encoded by 1912.
- UDP-glucose ⇌ UDP-galactose in the cytosol. UDPglucose 4-epimerase (EC 5.1.3.2), encoded by 946.
- UDP-glucose + D-Galactose 1-phosphate ⇌ UDP-galactose + Glucose-1-phosphate in the cytosol. UDPglucose:alpha-D-galactose-1-phosphate uridylyltransferase (EC 2.7.7.12), encoded by 181.
- H2O + N-Acetyl-D-galactosamine 6-phosphate ⇌ Acetate + D-Galactosamine 6-phosphate in the cytosol. N-Acetyl-D-galactosamine 6-phosphate amidohydrolase (EC 3.5.1.25), encoded by 887.
- H2O + Stachyose → Galactose + Melitose in the cytosol. a-galactosidase (stachyose) (EC 3.2.1.22), encoded by 187.
- H2O + Melibiose ⇌ D-Glucose + Galactose in the cytosol. melibiose galactohydrolase (EC 3.2.1.22), encoded by 187.
- ATP + Galactose → ADP + H+ + D-Galactose 1-phosphate in the cytosol. ATP:D-galactose 1-phosphotransferase (EC 2.7.1.6), encoded by 182.
- UTP + D-Galactose 1-phosphate → PPi + UDP-galactose in the cytosol. UTP:alpha-D-galactose-1-phosphate uridylyltransferase (EC 2.7.7.10), encoded by 181.
- ATP + alpha-D-Galactose ⇌ ADP + H+ + D-Galactose 1-phosphate in the cytosol. ATP:D-galactose 1-phosphotransferase (EC 2.7.1.6), no gene assigned.
- NADH + H+ + Galactose ⇌ NAD + Dulcose in the cytosol. galactitol:NAD+ 1-oxidoreductase (EC 1.1.1.21), no gene assigned.
- NAD + Galactose ⇌ NADH + H+ + D-Galactono-1,4-lactone in the cytosol. D-Galactose:NAD+ 1-oxidoreductase (EC 1.1.1.48), no gene assigned.
- H2O + Melitose → Sucrose + Galactose in the cytosol. Raffinose galactohydrolase (EC 3.2.1.22), encoded by 187.
- H2O + Manninotriose → Galactose + Melibiose in the cytosol. rxn03838 (EC 3.2.1.22), encoded by 187.
- H2O + Lactose-6-phosphate ⇌ beta-D-Glucose + 6-Phospho-D-galactose in the cytosol. Lactose 6-phosphate 6-phosphogalactohydrolase (EC 3.2.1.85), no gene assigned.
- ATP + 2-Dehydro-3-deoxy-D-galactonate ⇌ ADP + H+ + 2-Dehydro-3-deoxy-D-galactonate 6-phosphate in the cytosol. ATP:2-dehydro-3-deoxy-galactonokinase (EC 2.7.1.178, 2.7.1.58), no gene assigned.

Genes: 1912, 946, 187, 181, 887, 182

Subsystem: Galactose metabolism